# Cardiolipin Biosynthesis CL(18:4(6Z,9Z,12Z,15Z)/18:4(6Z,9Z,12Z,15Z)/20:4(5Z,8Z,11Z,14Z)/18:4(6Z,9Z,12Z,15Z)) (SMP0220154)

Organism: Homo sapiens
Category: Metabolite Pathway / Metabolic

## Summary
Cardiolipin (CL) is an important component of the inner mitochondrial membrane where it constitutes about 20% of the total lipid composition. It is essential for the optimal function of numerous enzymes that are involved in mitochondrial energy metabolism (Wikipedia). Cardiolipin biosynthesis occurs mainly in the mitochondria, but there also exists an alternative synthesis route for CDP-diacylglycerol that takes place in the endoplasmic reticulum. This second route may supplement this pathway. All membrane-localized enzymes are coloured dark green in the image. First, dihydroxyacetone phosphate (or glycerone phosphate) from glycolysis is used by the cytosolic enzyme glycerol-3-phosphate dehydrogenase [NAD(+)] to synthesize sn-glycerol 3-phosphate. Second, the mitochondrial outer membrane enzyme glycerol-3-phosphate acyltransferase esterifies an acyl-group to the sn-1 position of sn-glycerol 3-phosphate to form 1-acyl-sn-glycerol 3-phosphate (lysophosphatidic acid or LPA). Third, the enzyme 1-acyl-sn-glycerol-3-phosphate acyltransferase converts LPA into phosphatidic acid (PA or 1,2-diacyl-sn-glycerol 3-phosphate) by esterifying an acyl-group to the sn-2 position of the glycerol backbone. PA is then transferred to the inner mitochondrial membrane to continue cardiolipin synthesis. Fourth, magnesium-dependent phosphatidate cytidylyltransferase catalyzes the conversion of PA into CDP-diacylglycerol. Fifth, CDP-diacylglycerol--glycerol-3-phosphate 3-phosphatidyltransferase synthesizes phosphatidylglycerophosphate (PGP). Sixth, phosphatidylglycerophosphatase and protein-tyrosine phosphatase dephosphorylates PGP to form phosphatidylglycerol (PG). Last, cardiolipin synthase catalyzes the synthesis of cardiolipin by transferring a phosphatidyl group from a second CDP-diacylglycerol to PG. It requires a divalent metal cation cofactor.

## Reactions among these elements
1. Dihydroxyacetone phosphate + NADH => Glycerol 3-phosphate + NAD; catalysed by Glycerol-3-phosphate dehydrogenase [NAD(+)], cytoplasmic (GPD1)
2. Stearidonoyl-CoA + Glycerol 3-phosphate => Coenzyme A + LysoPA(18:4(6Z,9Z,12Z,15Z)/0:0); catalysed by Glycerol-3-phosphate acyltransferase (GPAM)
3. LysoPA(18:4(6Z,9Z,12Z,15Z)/0:0) + Stearidonoyl-CoA => Coenzyme A + PA(18:4(6Z,9Z,12Z,15Z)/18:4(6Z,9Z,12Z,15Z)); catalysed by 1-Acyl-sn-glycerol-3-phosphate acyltransferase epsilon

## Proteins
Glycerol-3-phosphate dehydrogenase [NAD(+)], cytoplasmic (GPD1, P21695); 1-Acyl-sn-glycerol-3-phosphate acyltransferase epsilon (AGPAT5, Q9NUQ2); Phosphatidate cytidylyltransferase 2 (CDS2, O95674); CDP-diacylglycerol--glycerol-3-phosphate 3-phosphatidyltransferase, mitochondrial (PGS1, Q32NB8); Phosphatidylglycerophosphatase and protein-tyrosine phosphatase 1 (PTPMT1, Q8WUK0); Cardiolipin synthase (CRLS1, Q9UJA2); Glycerol-3-phosphate acyltransferase

## Genes in the diagram
GPAM

## Metabolites
Coenzyme A; Cytidine monophosphate; Cytidine triphosphate; Dihydroxyacetone phosphate; Glycerol 3-phosphate; Hydrogen Ion; LysoPA(18:4(6Z,9Z,12Z,15Z)/0:0); NAD; NADH; PA(18:4(6Z,9Z,12Z,15Z)/18:4(6Z,9Z,12Z,15Z)); PG(16:0/16:0); Phosphate; Pyrophosphate; Stearidonoyl-CoA; Water

## References
PMID 16678169, PMID 21173190, PMID 22409430, PMID 16460752, PMID 24549054, PMID 7772607, PMID 14702039, PMID 17974005